One subsystem of AGORA2 Enterococcus faecium E2369, a genome-scale metabolic model of Enterococcus faecium E2369, version 2.01: 11 reactions and 13 genes.

1. L-arabinitol:NADP oxidoreductase, EC 1.1.1.21
   L-arabinitol + NADP+ <=> L-arabinose + H+ + NADPH  (cytosol)
   Genes: OM5_RS08675

2. L-arabinose isomerase, EC 5.3.1.4
   L-arabinose <=> L-Ribulose  (cytosol)
   Genes: OM5_RS15640

3. glucuronate isomerase (D-glucuronate), EC 5.3.1.12
   D-glucuronate <=> D-Fructuronate  (cytosol)
   Genes: OM5_RS16995

4. Mannonate oxidoreductase, EC 1.1.1.57
   D-Mannonate + NAD+ <=> D-Fructuronate + H+ + NADH  (cytosol)
   Genes: OM5_RS10520

5. glucuronate isomerase (D-galacturonate), EC 5.3.1.12
   D-Galacturonate <=> D-Tagaturonate  (cytosol)
   Genes: OM5_RS16995

6. tagaturonate reductase, EC 1.1.1.58
   D-Altronate + NAD+ <=> H+ + NADH + D-Tagaturonate  (cytosol)
   Genes: OM5_RS16985

7. D-mannonate hydrolyase, EC 4.2.1.8
   D-Mannonate => 2-Dehydro-3-deoxy-D-gluconate + H2O  (cytosol)
   Genes: OM5_RS10515 or OM5_RS16810

8. 2-dehydro-3-deoxygluconokinase, EC 2.7.1.178, 2.7.1.45
   2-Dehydro-3-deoxy-D-gluconate + ATP => 2-Dehydro-3-deoxy-D-gluconate 6-phosphate + ADP + H+  (cytosol)
   Genes: OM5_RS11700

9. L-ribulose-5-phosphate 3-epimerase, EC 5.1.3.22, 5.-.-.-
   L-Ribulose 5-phosphate <=> L-Xylulose 5-phosphate  (cytosol)
   Genes: 1138932.3.2454_38.peg or 1138932.3.2755_38.peg

10. L-ribulose-phosphate 4-epimerase, EC 5.1.3.4
   L-Ribulose 5-phosphate <=> D-xylulose 5-phosphate(2-)  (cytosol)
   Genes: OM5_RS15645 or OM5_RS08445

11. Rhamnulokinase, EC 2.7.1.5
   ATP + L-xylulose <=> ADP + H+ + L-Xylulose 1-phosphate  (cytosol)
   Genes: OM5_RS11665

Subsystem: Pentose and glucuronate interconversions